D-Arginine and D-ornithine metabolism in Dialister sp. CAG:486 (metagenomic species pangenome msp_0426)
Subsystem of Gut microbiome atlas model msp_0426, a genome-scale metabolic model of Dialister sp. CAG:486 (metagenomic species pangenome msp_0426). It holds 3 reactions.
The model file names no subsystems; reactions are grouped by the subsystem or pathway that their identifiers have in BiGG, VMH, KEGG or MetaCyc, so a group may be only a fragment of its pathway.

1. D-threo-2,4-diaminopentanoate:NADP+ oxidoreductase(phosphorylating) (rxn02931), EC 1.2.1.12, 1.4.1.12
   H2O + NADP + 2,4-Diaminopentanoate ⇌ NADPH + NH3 + H+ + 2-Amino-4-oxopentanoate  (cytosol)

2. D-Ornithine:2-oxoglutarate aminotransferase (rxn06168), EC 2.6.1.21
   D-Ornithine + 2-Oxo acid ⇌ H+ + 2-Oxo-5-aminovalerate + D-Amino acid  (cytosol)

3. D-Arginine:2-oxoglutarate aminotransferase (rxn06281), EC 2.6.1.21
   D-Arginine + 2-Oxo acid ⇌ H+ + 2-Oxo-5-guanidinopentanoate + D-Amino acid  (cytosol)